One subsystem of AGORA2 Blautia nov ERR1022294, a genome-scale metabolic model of Blautia nov ERR1022294, version 2.01: 7 reactions and 8 genes.

- L-arabinitol + NADP+ <-> L-arabinose + H+ + NADPH in the cytosol. L-arabinitol:NADP oxidoreductase (EC 1.1.1.21), encoded by ERR1022294.contigs.RAST.CDS.3921.
- L-arabinose <-> L-Ribulose in the cytosol. L-arabinose isomerase (EC 5.3.1.4), encoded by ERR1022294.contigs.RAST.CDS.2791.
- H+ + (R)-lactaldehyde + NADPH <-> (R)-propane-1,2-diol + NADP+ in the cytosol. Lacaldehyde reductase (R-propane-1,2-diol forming), NADPH (EC 1.1.1.21), encoded by ERR1022294.contigs.RAST.CDS.3585.
- D-Mannonate + NAD+ <-> D-Fructuronate + H+ + NADH in the cytosol. Mannonate oxidoreductase (EC 1.1.1.57), encoded by ERR1022294.contigs.RAST.CDS.1783 or ERR1022294.contigs.RAST.CDS.308 or ERR1022294.contigs.RAST.CDS.1784.
- L-Ribulose 5-phosphate <-> D-xylulose 5-phosphate(2-) in the cytosol. L-ribulose-phosphate 4-epimerase (EC 5.1.3.4), encoded by ERR1022294.contigs.RAST.CDS.1850.
- ATP + L-xylulose <-> ADP + H+ + L-Xylulose 1-phosphate in the cytosol. Rhamnulokinase (EC 2.7.1.5), encoded by ERR1022294.contigs.RAST.CDS.3611.
- H2O + 2 NAD+ + UDPglucose <-> 3 H+ + 2 NADH + UDP-D-glucuronate in the cytosol. UDPglucoseNAD+ oxidoreductase (EC 1.1.1.22), no gene assigned.

Subsystem: Pentose and glucuronate interconversions